Pathway: Phosphotransferase system (PTS) - Bacillus anthracis A0248
KEGG pathway bai02060
Organism: Bacillus anthracis A0248 (Prokaryotes > Bacteria > Bacilli > Bacillus)
Derived from the reference map by orthology, which does not show that the pathway is active here.
Class: Environmental Information Processing > Membrane transport

[Interactions and regulation (reference wiring, genes placed by orthology)]
- ptsI activates ptsH1 by phosphorylation.
- ptsH1 activates BAA_5590 [crr], BAA_0561 [nagE], scrA/BAA_0932 [scrA], the complex of treB + BAA_5590 [crr], the complex of celB1 group (celB1, celB2, celB3, BAA_2520 [celB]) + celA1 group (celA1, celA2, celA3, BAA_2519 [celA]) + celC1/celC2/celC3 and ptsG by phosphorylation.
- BAA_5590 [crr] is linked to D-Glucose 6-phosphate (relation type not given).
- ptsG is linked to D-Glucose 6-phosphate (relation type not given).
- BAA_0561 [nagE] is linked to N-Acetyl-D-glucosamine 6-phosphate (relation type not given).
- BAA_5590 [crr] is linked to Maltose 6'-phosphate/D-Glucose 6-phosphate (relation type not given).
- scrA/BAA_0932 [scrA] is linked to Sucrose 6-phosphate (relation type not given).
- BAA_5590 [crr] is linked to Arbutin 6-phosphate/Salicin 6-phosphate/6-Phospho-beta-D-glucosyl-(1,4)-D-glucose (relation type not given).
- BAA_5590 [crr] is linked to N-Acetylmuramic acid 6-phosphate (relation type not given).
- The complex of treB + BAA_5590 [crr] is linked to alpha,alpha'-Trehalose 6-phosphate (relation type not given).
- The complex of celB1 group + celA1 group + celC1/celC2/celC3 is linked to N,N'-Diacetylchitobiose 6'-phosphate/6-Phospho-beta-D-glucosyl-(1,4)-D-glucose (relation type not given).
- ptsH1 activates BAA_3869 [fruA] by phosphorylation.
- D-Glucose is linked to BAA_5590 [crr] (relation type not given).
- fruB is linked to beta-D-Fructose 1,6-bisphosphate (relation type not given).
- N-Acetyl-D-glucosamine is linked to BAA_0561 [nagE] (relation type not given).
- Maltose/D-Glucose is linked to BAA_5590 [crr] (relation type not given).
- D-Glucose/D-Glucoside is linked to ptsG (relation type not given).
- Sucrose is linked to scrA/BAA_0932 [scrA] (relation type not given).
- Arbutin/Salicin/Cellobiose is linked to BAA_5590 [crr] (relation type not given).
- alpha,alpha-Trehalose is linked to the complex of treB + BAA_5590 [crr] (relation type not given).
- N-Acetylmuramate is linked to BAA_5590 [crr] (relation type not given).
- Cellobiose/Chitobiose is linked to the complex of celB1 group + celA1 group + celC1/celC2/celC3 (relation type not given).

[Genes]
- ptsI (BAA_4290): phosphoenolpyruvate-protein phosphotransferase [K08483; EC 2.7.3.9]
- ptsH1 (BAA_4291): phosphocarrier protein HPr [K02784]
- ptsG (BAA_4292): PTS system, glucose-specific IIABC component [K20118; EC 2.7.1.199]
- BAA_5590: putative PTS system, glucose-specific IIA component [K02777; EC 2.7.1.-]
- BAA_0561: putative PTS system, N-acetylglucosamine-specific IIBC component [K02804; EC 2.7.1.193]
- BAA_0433: PTS system, IIBC component [K20108; EC 2.7.1.208]
- scrA (BAA_0862): PTS system, sucrose-specific IIBC component [K02810; EC 2.7.1.211]
- BAA_0932: PTS system, sucrose-specific IIBC component [K02810; EC 2.7.1.211]
- treB (BAA_0713): PTS system, trehalose-specific IIBC component [K02819; EC 2.7.1.201]
- celC1 (BAA_0899): PTS system, cellobiose-specific IIA component [K02759; EC 2.7.1.196, 2.7.1.205]
- celC2 (BAA_5470): PTS system, cellobiose-specific IIA component [K02759; EC 2.7.1.196, 2.7.1.205]
- celC3 (BAA_5475): PTS system, cellobiose-specific IIA component [K02759; EC 2.7.1.196, 2.7.1.205]
- celA1 (BAA_0900): PTS system, cellobiose-specific IIB component [K02760; EC 2.7.1.196, 2.7.1.205]
- BAA_2519: putative PTS system, cellobiose-specific IIB component [K02760; EC 2.7.1.196, 2.7.1.205]
- celA2 (BAA_5472): PTS system, cellobiose-specific IIB component [K02760; EC 2.7.1.196, 2.7.1.205]
- celA3 (BAA_5477): PTS system, cellobiose-specific IIB component [K02760; EC 2.7.1.196, 2.7.1.205]
- celB1 (BAA_0901): PTS system, cellobiose-specific IIC component [K02761]
- BAA_2520: putative PTS system, cellobiose-specific IIC component [K02761]
- celB2 (BAA_5471): PTS system, cellobiose-specific IIC component [K02761]
- celB3 (BAA_5476): PTS system, cellobiose-specific IIC component [K02761]
- BAA_3869: PTS system, fructose-specific IIABC component [K02770; EC 2.7.1.202]
- fruB (BAA_3870): 1-phosphofructokinase [K00882; EC 2.7.1.56]
